Pantothenate and CoA biosynthesis in Bacillus subtilis BEST7613
Subsystem of Path2Models BMID000000142671, a genome-scale metabolic model of Bacillus subtilis BEST7613. It holds 19 reactions and 35 genes.
The model assigns no subsystems; reactions are grouped by the KEGG pathway of their KEGG reaction, so a group may be only a fragment of its pathway. Arrows are two-way because the pipeline did not curate directions.

reaction | equation | compartment | EC | gene rule | PMID
pyruvate:pyruvate acetaldehydetransferase (decarboxylating) | H(+) + 2 pyruvate <-> CO(2) + 2-acetyllactate | intracellular | 2.2.1.6, 4.1.3.18 | BEST7613_2802 or BEST7613_2810 or BEST7613_5148 or BEST7613_5149 or BEST7613_5444 or BEST7613_6749 | -
2,3-Dihydroxy-3-methylbutanoate:NADP+ oxidoreductase (isomerizing) | H(+) + 2-acetyllactate + NADPH <-> NADP(+) + 2,3-dihydroxy-3-methylbutanoate | intracellular | 1.1.1.86 | BEST7613_4541 or BEST7613_5147 | -
2,3-Dihydroxy-3-methylbutanoate hydro-lyase | 2,3-dihydroxy-3-methylbutanoate <-> H2O + 3-methyl-2-oxobutanoate | intracellular | 4.2.1.9 | BEST7613_3738 or BEST7613_4388 | -
L-Valine:2-oxoglutarate aminotransferase | 3-methyl-2-oxobutanoate + L-glutamate <-> L-valine zwitterion + 2-oxoglutarate | intracellular | 2.6.1.42, 2.6.1.6 | BEST7613_0238 or BEST7613_4681 or BEST7613_7007 or BEST7613_3962 | -
5,10-Methylenetetrahydrofolate:3-methyl-2-oxobutanoate hydroxymethyltransferase | (6R)-5,10-methylenetetrahydrofolate + H2O + 3-methyl-2-oxobutanoate <-> (6S)-5,6,7,8-tetrahydrofolate + 2-dehydropantoate | intracellular | 2.1.2.11 | BEST7613_3793 or BEST7613_4660 | -
(R)-Pantoate:NADP+ 2-oxidoreductase | H(+) + NADPH + 2-dehydropantoate <-> NADP(+) + (R)-pantoate | intracellular | 1.1.1.169 | BEST7613_3158 or BEST7613_3227 | -
(R)-Pantoate:beta-alanine ligase (AMP-forming) | H(+) + diphosphate(3-) + AMP + (R)-pantothenate <-> beta-alanine zwitterion + ATP + (R)-pantoate | intracellular | 6.3.2.1 | BEST7613_2985 or BEST7613_3792 | -
L-aspartate 1-carboxy-lyase (beta-alanine-forming) | H(+) + L-aspartate(1-) <-> CO(2) + beta-alanine zwitterion | intracellular | 4.1.1.11, 4.1.1.15 | BEST7613_1848 or BEST7613_3791 or BEST7613_5004 | -
Pantothenate amidohydrolase | H2O + (R)-pantothenate <-> beta-alanine zwitterion + (R)-pantoate | intracellular | 3.5.1.22 | BEST7613_2985 or BEST7613_3792 | -
N-[(R)-4'-Phosphopantothenoyl]-L-cysteine carboxy-lyase | H(+) + N-[(R)-4-phosphonatopantothenoyl]-L-cysteinate <-> CO(2) + D-pantetheine 4'-phosphate | intracellular | 4.1.1.36 | BEST7613_2768 or BEST7613_3286 | -
ATP:pantothenate 4'-phosphotransferase | H(+) + D-pantetheine 4'-phosphate + ADP <-> pantetheine + ATP | intracellular | 2.7.1.33, 2.7.1.34 | BEST7613_0070 or BEST7613_2940 or BEST7613_3930 | -
ATP:pantetheine-4'-phosphate adenylyltransferase | H(+) + ATP + D-pantetheine 4'-phosphate <-> diphosphate(3-) + 3'-dephospho-CoA(2-) | intracellular | 2.7.7.3 | BEST7613_3217 or BEST7613_4936 | -
ATP:dephospho-CoA 3'-phosphotransferase | H(+) + CoA + ADP <-> ATP + 3'-dephospho-CoA(2-) | intracellular | 2.7.1.24 | BEST7613_4595 or BEST7613_5223 | -
Dephospho-CoA nucleotidohydrolase | H2O + 3'-dephospho-CoA(2-) <-> 2 H(+) + AMP + D-pantetheine 4'-phosphate | intracellular | 3.6.1.9 | BEST7613_3217 or BEST7613_4936 | -
(R)-4'-Phosphopantothenate:L-cysteine ligase | H(+) + diphosphate(3-) + AMP + N-[(R)-4-phosphonatopantothenoyl]-L-cysteinate <-> ATP + (R)-4'-phosphopantothenate + L-cysteine zwitterion | intracellular | 6.3.2.5 | BEST7613_2768 or BEST7613_3286 | -
(R)-4'-Phosphopantothenate:L-cysteine ligase | (R)-4'-phosphopantothenate + L-cysteine zwitterion + CTP(3-) <-> H(+) + diphosphate(3-) + CMP + N-[(R)-4-phosphonatopantothenoyl]-L-cysteinate | intracellular | 6.3.2.5 | BEST7613_2768 or BEST7613_3286 | -
ATP:pantothenate 4'-phosphotransferase | H(+) + N-[(R)-4-phosphonatopantothenoyl]-L-cysteinate + ADP <-> ATP + N-[(R)-pantothenoyl]-L-cysteinate | intracellular | 2.7.1.33 | BEST7613_0070 or BEST7613_2940 or BEST7613_3930 | -
ATP:pantothenate 4'-phosphotransferase | H(+) + (R)-4'-phosphopantothenate + ADP <-> ATP + (R)-pantothenate | intracellular | 2.7.1.33 | BEST7613_0070 or BEST7613_2940 or BEST7613_3930 | -
CoA:apo-[acyl-carrier-protein] pantetheinephosphotransferase | CoA + apo-[acyl-carrier protein] <-> adenosine 3',5'-bisphosphate + holo-[acyl-carrier protein] | intracellular | 2.7.8.-, 2.7.8.7 | BEST7613_0468 or BEST7613_0357 or BEST7613_5393 | -

Genes: BEST7613_0238, BEST7613_4681, BEST7613_7007, BEST7613_3962, BEST7613_3738, BEST7613_4388, BEST7613_2802, BEST7613_2810, BEST7613_5148, BEST7613_5149, BEST7613_5444, BEST7613_6749, BEST7613_2985, BEST7613_3792, BEST7613_1848, BEST7613_3791, BEST7613_5004, BEST7613_4595, BEST7613_5223, BEST7613_0468, BEST7613_0357, BEST7613_5393, BEST7613_0070, BEST7613_2940, BEST7613_3930, BEST7613_2768, BEST7613_3286, BEST7613_3158, BEST7613_3227, BEST7613_3793, BEST7613_4660, BEST7613_4541, BEST7613_5147, BEST7613_3217, BEST7613_4936